MGYG000317366.gff (ParkinsonLab/ChickenGIT_modeling): starch biosynthesis
Organism: an organism or community that the file does not name
11 reactions and 3 genes.

reaction | equation | compartment | EC | gene rule | PMID
alpha-D-Glucose 1-phosphate 1,6-phosphomutase | Glucose-1-phosphate ⇌ D-glucose-6-phosphate | cytosol | 5.4.2.2, 2.7.5.1 | MGYG000317366_33_1743_217 | -
D-glucose-6-phosphate aldose-ketose-isomerase | D-glucose-6-phosphate ⇌ D-fructose-6-phosphate | cytosol | 5.3.1.9 | MGYG000317366_8_37742_36444 | -
beta-D-Glucose 6-phosphate ketol-isomerase | beta-D-Glucose 6-phosphate ⇌ D-fructose-6-phosphate | cytosol | 5.3.1.9 | MGYG000317366_8_37742_36444 | -
alpha-D-Glucose 6-phosphate ketol-isomerase | D-glucose-6-phosphate ⇌ beta-D-Glucose 6-phosphate | cytosol | 5.3.1.9 | MGYG000317366_8_37742_36444 | -
alpha-D-glucose 1,6-phosphomutase | Glucose-1-phosphate ⇌ beta-D-Glucose 6-phosphate | cytosol | 5.4.2.2, 2.7.5.1 | MGYG000317366_33_1743_217 | -
D-Ribose 1,5-phosphomutase | Ribose 1-phosphate ⇌ ribose-5-phosphate | cytosol | 5.4.2.2, 2.7.5.1 | MGYG000317366_33_1743_217 | -
alpha-D-Hexose 1-phosphate 1,6-phosphomutase | alpha-D-Hexose 1-phosphate ⇌ alpha-D-Hexose 6-phosphate | cytosol | 5.4.2.2, 2.7.5.1 | MGYG000317366_33_1743_217 | -
1,4-alpha-glucan branching enzyme (glycogen -> bglycogen) | branching glycogen → Glycogen | cytosol | 2.4.1.18 | MGYG000317366_25_4891_6441 | -
1,4-alpha-glucan branching enzyme | Amylose ⇌ Glycogen | cytosol | 2.4.1.18 | MGYG000317366_25_4891_6441 | -
D-Ribose 1,5-phosphomutase | Ribose 1-phosphate ⇌ alpha-D-Ribose 5-phosphate | cytosol | 5.4.2.2, 2.7.5.1 | MGYG000317366_33_1743_217 | -
alpha-D-Glucose 6-phosphate ketol-isomerase | 6-O-phosphonato-alpha-D-glucopyranose ⇌ 6-O-phosphonato-beta-D-fructofuranose | cytosol | 5.3.1.9 | MGYG000317366_8_37742_36444 | -

Genes: MGYG000317366_8_37742_36444, MGYG000317366_33_1743_217, MGYG000317366_25_4891_6441